One subsystem of Gut microbiome atlas model msp_0646, a genome-scale metabolic model of [Bacteroides] sp. 43 108 (metagenomic species pangenome msp_0646): 9 reactions.
The model file names no subsystems; reactions are grouped by the subsystem or pathway that their identifiers have in BiGG, VMH, KEGG or MetaCyc, so a group may be only a fragment of its pathway.

reaction | equation | compartment | EC | gene rule | PMID
Propinol adenylate:CoA ligase (AMP-forming) | CoA + Propionyladenylate -> AMP + Propionyl-CoA | cytosol | 6.2.1.1, 6.2.1.17 | - | -
acetyl-CoA:phosphate acetyltransferase | Phosphate + H+ + Propionyl-CoA <-> CoA + Propionyl phosphate | cytosol | 2.3.1.8 | - | -
ATP:acetate phosphotransferase | ADP + Propionyl phosphate -> ATP + H+ + Propionate | cytosol | 2.7.2.1, 2.7.2.15 | - | -
Propanoyl-CoA:(acceptor) 2,3-oxidoreductase | Propionyl-CoA + Electron-transferring flavoprotein <-> Acrylyl-CoA + Reduced electron-transferring flavoprotein | cytosol | 1.3.99.3 | - | -
Propanoate:CoA ligase (AMP-forming) | PPi + Propionyladenylate -> ATP + H+ + Propionate | cytosol | 6.2.1.1, 6.2.1.17 | - | -
Acetoacetyl-CoA:acetate CoA-transferase | Acetate + Acetoacetyl-CoA <-> Acetyl-CoA + Acetoacetate | cytosol | 2.8.3.8 | - | -
Propane-1,2-diol:NAD+ oxidoreductase | NADH + H+ + L-Lactaldehyde -> NAD + 1,2-Propanediol | cytosol | 1.1.1.77 | - | -
2-Hydroxybutane-1,2,3-tricarboxylate hydro-lyase | 2-Methylcitrate <-> H2O + cis-2-Methylaconitate | cytosol | 4.2.1.79 | - | -
Acetyl-CoA:formate C-acetyltransferase | CoA + 2-Oxobutyrate -> Formate + Propionyl-CoA | cytosol | 2.3.1.54 | - | -

Subsystem: Propanoate metabolism